LPL_RA7 (Devlin-Moyer/macaw): dTDP-L-mycarose biosynthesis
Organism: Lactiplantibacillus plantarum WCFS1
3 reactions and 3 genes.

1. dTDP-(2R,6S)-6-hydroxy-2-methyl-3-oxo-3,6-dihydro-2H-pyran-4-olate 3-ketoreductase (dTDP-4-dehydro-2,6-dideoxy-alpha-D-allose-forming)
   dTDP-2,6-dideoxy-D-glycero-hex-2-enos-4-ulose + NADH-P-OR-NOP + 2 H+ -> dTDP-4-dehydro-2,6-dideoxy-alpha-D-allose + NAD(P)+  (system)
   Genes: lp_3100
   Evidence: PMID 18345667

2. glucose-1-phosphate thymidylyltransferase;dTDP-glucose pyrophosphorylase, EC 2.7.7.24
   alpha-D-glucopyranose 1-phosphate + H+ + dTTP <-> dTDP-alpha-D-glucose + diphosphate  (system)
   Genes: lp_1186

3. dTDP-glucose 4,6-dehydratase;dTDP-glucose-4,6-dehydratase;dTDP-D-glucose 4,6-dehydratase, EC 4.2.1.46
   dTDP-alpha-D-glucose -> dTDP-4-dehydro-6-deoxy-alpha-D-glucopyranose + H2O  (system)
   Genes: lp_1189